A KEGG organism pathway
Organism: Bacillus amyloliquefaciens IT-45 (Prokaryotes > Bacteria > Bacilli > Bacillus)
Genes are placed on KEGG's reference pathway by orthology. The organism may not use every step.

## Reaction sequence 1
1. Pyruvate => (S)-2-Acetolactate. (S)-2-Acetolactate + CO2 <=> 2 Pyruvate (R00226, EC 2.2.1.6). Catalysed by acetolactate synthase I/II/III large subunit: KSO_002485, KSO_006365; acetolactate synthase I/III small subunit: ilvH (KSO_006370).
2. (S)-2-Acetolactate <=> 3-Hydroxy-3-methyl-2-oxobutanoic acid (R05071, EC 1.1.1.86). Catalysed by ketol-acid reductoisomerase: KSO_006375.
3. 3-Hydroxy-3-methyl-2-oxobutanoic acid <=> (R)-2,3-Dihydroxy-3-methylbutanoate. (R)-2,3-Dihydroxy-3-methylbutanoate + NADP+ <=> 3-Hydroxy-3-methyl-2-oxobutanoic acid + NADPH + H+ (R04440, EC 1.1.1.86). Catalysed by ketol-acid reductoisomerase: KSO_006375.
- Alternative to steps 2-3: (S)-2-Acetolactate => (R)-2,3-Dihydroxy-3-methylbutanoate. (R)-2,3-Dihydroxy-3-methylbutanoate + NADP+ <=> (S)-2-Acetolactate + NADPH + H+ (R04439, EC 1.1.1.86). Catalysed by ketol-acid reductoisomerase: KSO_006375.
4. (R)-2,3-Dihydroxy-3-methylbutanoate => 3-Methyl-2-oxobutanoic acid. (R)-2,3-Dihydroxy-3-methylbutanoate <=> 3-Methyl-2-oxobutanoic acid + H2O (R04441, EC 4.2.1.9). Catalysed by dihydroxy-acid dehydratase: KSO_009430.
5. 3-Methyl-2-oxobutanoic acid => L-Valine. L-Valine + 2-Oxoglutarate <=> 3-Methyl-2-oxobutanoic acid + L-Glutamate (R01214, EC 2.6.1.42). Catalysed by branched-chain amino acid aminotransferase: KSO_001225, KSO_018280.
6. New starting compound: 2-Oxobutanoate => (S)-2-Aceto-2-hydroxybutanoate. Pyruvate + 2-Oxobutanoate <=> (S)-2-Aceto-2-hydroxybutanoate + CO2 (R08648, EC 2.2.1.6). Catalysed by acetolactate synthase I/II/III large subunit: KSO_002485, KSO_006365; acetolactate synthase I/III small subunit: ilvH.
7. (S)-2-Aceto-2-hydroxybutanoate <=> (R)-3-Hydroxy-3-methyl-2-oxopentanoate (R05069, EC 1.1.1.86). Catalysed by ketol-acid reductoisomerase: KSO_006375.
8. (R)-3-Hydroxy-3-methyl-2-oxopentanoate <=> (R)-2,3-Dihydroxy-3-methylpentanoate. (R)-2,3-Dihydroxy-3-methylpentanoate + NADP+ <=> (R)-3-Hydroxy-3-methyl-2-oxopentanoate + NADPH + H+ (R05068, EC 1.1.1.86). Catalysed by ketol-acid reductoisomerase: KSO_006375.
9. (R)-2,3-Dihydroxy-3-methylpentanoate => (S)-3-Methyl-2-oxopentanoic acid. (R)-2,3-Dihydroxy-3-methylpentanoate <=> (S)-3-Methyl-2-oxopentanoic acid + H2O (R05070, EC 4.2.1.9). Catalysed by dihydroxy-acid dehydratase: KSO_009430.
10. (S)-3-Methyl-2-oxopentanoic acid => L-Isoleucine. L-Isoleucine + 2-Oxoglutarate <=> (S)-3-Methyl-2-oxopentanoic acid + L-Glutamate (R02199, EC 2.6.1.42). Catalysed by branched-chain amino acid aminotransferase: KSO_001225, KSO_018280.

## Reaction sequence 2
1. 3-Methyl-2-oxobutanoic acid + Acetyl-CoA => alpha-Isopropylmalate. alpha-Isopropylmalate + CoA <=> Acetyl-CoA + 3-Methyl-2-oxobutanoic acid + H2O (R01213, EC 2.3.3.13). Catalysed by 2-isopropylmalate synthase: KSO_006380.
2. alpha-Isopropylmalate <=> (2R,3S)-3-Isopropylmalate. alpha-Isopropylmalate <=> 2-Isopropylmaleate + H2O (R03968, EC 4.2.1.33). Catalysed by 3-isopropylmalate/(R)-2-methylmalate dehydratase large subunit: KSO_006390; 3-isopropylmalate/(R)-2-methylmalate dehydratase small subunit: leuD (KSO_006395). Then: (2R,3S)-3-Isopropylmalate <=> 2-Isopropylmaleate + H2O (R04001, EC 4.2.1.33). Catalysed by 3-isopropylmalate/(R)-2-methylmalate dehydratase large subunit: KSO_006390; 3-isopropylmalate/(R)-2-methylmalate dehydratase small subunit: leuD.
3. (2R,3S)-3-Isopropylmalate => 4-Methyl-2-oxopentanoate. (2R,3S)-3-Isopropylmalate + NAD+ <=> (2S)-2-Isopropyl-3-oxosuccinate + NADH + H+ (R04426, EC 1.1.1.85). Catalysed by 3-isopropylmalate dehydrogenase: KSO_006385. Then: 4-Methyl-2-oxopentanoate + CO2 <=> (2S)-2-Isopropyl-3-oxosuccinate (R01652). Non-enzymatic.

## Reaction sequence 3 (genes listed for only part of it)
1. Pyruvate => (R)-2-Methylmalate. Reaction R07399. No gene is listed for this step.
2. (R)-2-Methylmalate => 2-Methylmaleate. (R)-2-Methylmalate <=> 2-Methylmaleate + H2O (R03896, EC 4.2.1.35). Catalysed by 3-isopropylmalate/(R)-2-methylmalate dehydratase large subunit: KSO_006390; 3-isopropylmalate/(R)-2-methylmalate dehydratase small subunit: leuD.
3. 2-Methylmaleate => D-erythro-3-Methylmalate. 2-Methylmaleate + H2O <=> D-erythro-3-Methylmalate (R03898, EC 4.2.1.35). Catalysed by 3-isopropylmalate/(R)-2-methylmalate dehydratase large subunit: KSO_006390; 3-isopropylmalate/(R)-2-methylmalate dehydratase small subunit: leuD.
4. D-erythro-3-Methylmalate => 2-Oxobutanoate. 2-Oxobutanoate + CO2 + NADH + H+ <=> D-erythro-3-Methylmalate + NAD+ (R00994, EC 1.1.1.85). Catalysed by 3-isopropylmalate dehydrogenase: KSO_006385.

## Further reactions
- L-Threonine => 2-Oxobutanoate. L-Threonine <=> 2-Oxobutanoate + Ammonia (R00996, EC 4.3.1.19). Catalysed by threonine dehydratase: KSO_009475.
- 3-Methyl-2-oxobutanoic acid => L-Valine. L-Valine + H2O + NAD+ <=> 3-Methyl-2-oxobutanoic acid + Ammonia + NADH + H+ (R01434, EC 1.4.1.9). Catalysed by leucine dehydrogenase: KSO_008215.
- (S)-3-Methyl-2-oxopentanoic acid => L-Isoleucine. L-Isoleucine + NAD+ + H2O <=> (S)-3-Methyl-2-oxopentanoic acid + Ammonia + NADH + H+ (R02196, EC 1.4.1.9). Catalysed by leucine dehydrogenase: KSO_008215.
- L-Leucine <=> 4-Methyl-2-oxopentanoate. L-Leucine + H2O + NAD+ <=> 4-Methyl-2-oxopentanoate + Ammonia + NADH + H+ (R01088, EC 1.4.1.9). Catalysed by leucine dehydrogenase: KSO_008215.
- L-Leucine <=> 4-Methyl-2-oxopentanoate. L-Leucine + 2-Oxoglutarate <=> 4-Methyl-2-oxopentanoate + L-Glutamate (R01090, EC 2.6.1.42). Catalysed by branched-chain amino acid aminotransferase: KSO_001225, KSO_018280.

Name of this pathway: Valine, leucine and isoleucine biosynthesis - Bacillus amyloliquefaciens IT-45
KEGG pathway bami00290
Class: Metabolism > Amino acid metabolism

## Modules complete in this genome
- Valine/isoleucine biosynthesis, pyruvate => valine / 2-oxobutanoate => isoleucine (M00019)
- Isoleucine biosynthesis, threonine => 2-oxobutanoate => isoleucine (M00570)
- Leucine biosynthesis, 2-oxoisovalerate => 2-oxoisocaproate (M00432)
